# Cardiolipin Biosynthesis CL(i-12:0/a-13:0/i-21:0/a-13:0)[rac] (SMP0408485)

Organism: Mus musculus
Category: Metabolite Pathway / Metabolic

## Summary
Cardiolipin (CL) is an important component of the inner mitochondrial membrane where it constitutes about 20% of the total lipid composition. It is essential for the optimal function of numerous enzymes that are involved in mitochondrial energy metabolism (Wikipedia). Cardiolipin biosynthesis occurs mainly in the mitochondria, but there also exists an alternative synthesis route for CDP-diacylglycerol that takes place in the endoplasmic reticulum. This second route may supplement this pathway. All membrane-localized enzymes are coloured dark green in the image. First, dihydroxyacetone phosphate (or glycerone phosphate) from glycolysis is used by the cytosolic enzyme glycerol-3-phosphate dehydrogenase [NAD(+)] to synthesize sn-glycerol 3-phosphate. Second, the mitochondrial outer membrane enzyme glycerol-3-phosphate acyltransferase esterifies an acyl-group to the sn-1 position of sn-glycerol 3-phosphate to form 1-acyl-sn-glycerol 3-phosphate (lysophosphatidic acid or LPA). Third, the enzyme 1-acyl-sn-glycerol-3-phosphate acyltransferase converts LPA into phosphatidic acid (PA or 1,2-diacyl-sn-glycerol 3-phosphate) by esterifying an acyl-group to the sn-2 position of the glycerol backbone. PA is then transferred to the inner mitochondrial membrane to continue cardiolipin synthesis. Fourth, magnesium-dependent phosphatidate cytidylyltransferase catalyzes the conversion of PA into CDP-diacylglycerol. Fifth, CDP-diacylglycerol--glycerol-3-phosphate 3-phosphatidyltransferase synthesizes phosphatidylglycerophosphate (PGP). Sixth, phosphatidylglycerophosphatase and protein-tyrosine phosphatase dephosphorylates PGP to form phosphatidylglycerol (PG). Last, cardiolipin synthase catalyzes the synthesis of cardiolipin by transferring a phosphatidyl group from a second CDP-diacylglycerol to PG. It requires a divalent metal cation cofactor.

## Reactions among these elements
1. Dihydroxyacetone phosphate + NADH => Glycerol 3-phosphate + NAD; catalyst: Glycerol-3-phosphate dehydrogenase [NAD(+)], cytoplasmic (Gpd1)
2. Isododecanoyl-CoA + Glycerol 3-phosphate => Coenzyme A + LysoPA(i-12:0/0:0); catalyst: Glycerol-3-phosphate acyltransferase
3. LysoPA(i-12:0/0:0) + Anteisotridecanoyl-CoA => PA(i-12:0/a-13:0) + Coenzyme A; catalyst: 1-Acyl-sn-glycerol-3-phosphate acyltransferase epsilon
4. Cytidine triphosphate + PA(i-12:0/a-13:0) => Pyrophosphate + CDP-DG(i-12:0/a-13:0); catalyst: Phosphatidate cytidylyltransferase 2
5. CDP-DG(i-12:0/a-13:0) + Glycerol 3-phosphate => PGP(i-12:0/a-13:0) + Cytidine monophosphate; catalyst: CDP-diacylglycerol--glycerol-3-phosphate 3-phosphatidyltransferase, mitochondrial

## Proteins
Glycerol-3-phosphate dehydrogenase [NAD(+)], cytoplasmic (Gpd1, P13707); Glycerol-3-phosphate dehydrogenase [NAD(+)], cytoplasmic (Gpd1, Q5DTS5); 1-Acyl-sn-glycerol-3-phosphate acyltransferase epsilon (Agpat5, Q9D1E8); 1-acyl-sn-glycerol-3-phosphate acyltransferase epsilon (Agpat5, Q8CGN6); Phosphatidate cytidylyltransferase 2 (Cds2, Q99L43); Phosphatidate cytidylyltransferase 2 (Cds2, Q6NSU1); CDP-diacylglycerol--glycerol-3-phosphate 3-phosphatidyltransferase, mitochondrial (Pgs1, Q8BHF7); CDP-diacylglycerol--glycerol-3-phosphate 3-phosphatidyltransferase, mitochondrial (Pgs1, Q8R4R7); Phosphatidylglycerophosphatase and protein-tyrosine phosphatase 1 (Ptpmt1, Q66GT5); Phosphatidylglycerophosphatase and protein-tyrosine phosphatase 1 (Ptpmt1, Q9D622); Glycerol-3-phosphate acyltransferase; Cardiolipin synthase

## Genes in the diagram
Gpam, Crls1

## Metabolites
Anteisotridecanoyl-CoA; CDP-DG(i-12:0/a-13:0); CDP-DG(i-21:0/a-13:0); Coenzyme A; Cytidine monophosphate; Cytidine triphosphate; Dihydroxyacetone phosphate; Glycerol 3-phosphate; Hydrogen Ion; Isododecanoyl-CoA; LysoPA(i-12:0/0:0); NAD; NADH; PA(i-12:0/a-13:0); PG(16:0/16:0); PGP(i-12:0/a-13:0); Phosphate; Pyrophosphate; Water

## References
PMID 3027100, PMID 3755721, PMID 3015943, PMID 1721057, PMID 16682971, PMID 16141072